D-Glutamine and D-glutamate metabolism in Lactobacillus sp. UMNPBX18
Subsystem of Lactobacillus sp. UMNPBX18 (Tjmoutinho/Lactobacillus), a genome-scale metabolic model of Lactobacillus sp. UMNPBX18. It holds 3 reactions and 3 genes.
The model file names no subsystems; reactions are grouped by the subsystem or pathway that their identifiers have in BiGG, VMH, KEGG or MetaCyc, so a group may be only a fragment of its pathway.

reaction | equation | compartment | EC | gene rule | PMID
rxn00193_c: glutamate racemase | L-Glutamate <-> D-Glutamate | cytosol | 5.1.1.3 | 2042029_._3_._peg_._604 or 2042029_._3_._peg_._1946 | -
rxn02008_c: UDP-N-acetylmuramoyl-L-alanine:D-glutamate ligase(ADP-forming) | ATP + D-Glutamate + UDP-N-acetylmuramoyl-L-alanine -> ADP + Phosphate + H+ + UDP-N-acetylmuramoyl-L-alanyl-D-glutamate | cytosol | 6.3.2.9 | 2042029_._3_._peg_._1925 | -
rxn02286_c: UDP-N-acetylmuramate:L-alanine ligase (ADP-forming) | ATP + L-Alanine + UDP-MurNAc -> ADP + Phosphate + H+ + UDP-N-acetylmuramoyl-L-alanine | cytosol | 6.3.2.8 | - | -

Genes: 2042029_._3_._peg_._1925, 2042029_._3_._peg_._604, 2042029_._3_._peg_._1946